# Phosphatidylethanolamine Biosynthesis PE(15:0/20:4(8Z,11Z,14Z,17Z)) (SMP0071358, PW072374)

Organism: Mus musculus
Category: Metabolite Pathway / Metabolic
Propagated by homology from PW016004

## Steps
1. PC(15:0/20:4(8Z,11Z,14Z,17Z)) + L-Serine => Choline + PS(15:0/20:4(8Z,11Z,14Z,17Z)); enzyme: Phosphatidylserine synthase 1 (Ptdss1); EC 2.7.8.-
2. Transport: PS(15:0/20:4(8Z,11Z,14Z,17Z)) [Endoplasmic Reticulum Membrane] => PS(15:0/20:4(8Z,11Z,14Z,17Z)) [Mitochondrial Inner Membrane]
3. PS(15:0/20:4(8Z,11Z,14Z,17Z)) => Carbon dioxide + PE(15:0/20:4(8Z,11Z,14Z,17Z)); enzyme: Phosphatidylserine decarboxylase proenzyme, mitochondrial (Pisd)
4. Transport: PE(15:0/20:4(8Z,11Z,14Z,17Z)) [Endoplasmic Reticulum Membrane] => PE(15:0/20:4(8Z,11Z,14Z,17Z)) [Mitochondrial Inner Membrane]
5. Ethanolamine + Adenosine triphosphate => Adenosine diphosphate + Hydrogen Ion + O-Phosphoethanolamine; enzyme: Choline kinase alpha (Chka); EC 2.7.1.82
6. Cytidine triphosphate + O-Phosphoethanolamine => CDP-Ethanolamine + Pyrophosphate; enzyme: Ethanolamine-phosphate cytidylyltransferase (Pcyt2); EC 2.7.7.14
7. DG(15:0/20:4(8Z,11Z,14Z,17Z)/0:0) + CDP-Ethanolamine => Cytidine monophosphate + PE(15:0/20:4(8Z,11Z,14Z,17Z)); enzyme: Choline/ethanolaminephosphotransferase 1 (Cept1)

## Linked pathways
Phosphatidylcholine Biosynthesis via PC(15:0/20:4(8Z,11Z,14Z,17Z))

## Proteins
Phosphatidylserine synthase 1 (Ptdss1, Q99LH2); Ethanolamine-phosphate cytidylyltransferase (Pcyt2, Q922E4); Choline kinase alpha (Chka, O54804); Choline/ethanolaminephosphotransferase 1 (Cept1, Q8BGS7); Phosphatidylserine decarboxylase proenzyme, mitochondrial (Pisd, Q8BSF4)

## Metabolites
Adenosine diphosphate; Adenosine triphosphate; CDP-Ethanolamine; Carbon dioxide; Choline; Cytidine monophosphate; Cytidine triphosphate; DG(15:0/20:4(8Z,11Z,14Z,17Z)/0:0); Ethanolamine; Hydrogen Ion; L-Serine; O-Phosphoethanolamine; PC(15:0/20:4(8Z,11Z,14Z,17Z)); PE(15:0/20:4(8Z,11Z,14Z,17Z)); PS(15:0/20:4(8Z,11Z,14Z,17Z)); Pyrophosphate

## Description
Phosphatidylethanolamines (PE) are a class of phospholipids that incorporate a phosphoric acid headgroup into a diacylglycerol backbone. They are the second most abundant phospholipid in eukaryotic cell membranes, and contrary to phosphatidylcholine, it is concentrated with phosphatidylserine in the cell membrane's inner leaflet. In the visualization, all enzymes that are dark green in colour are membrane-localized. The first pathway synthesizes phosphatidylethanolamine from ethanolamine via the Kennedy pathway. First, the cytosol-localized enzyme choline/ethanolamine kinase catalyzes the conversion of choline into phosphocholine. Second, choline-phosphate cytidylyltransferase, localized to the endoplasmic reticulum membrane, catalyzes the conversion of phosphocholine to CDP-choline. Last, choline/ethanolaminephosphotransferase catalyzes phosphatidylcholine biosynthesis from CDP-choline. It requires either magnesium or manganese ions as cofactors. Phosphatidylethanolamine is also synthesized from phosphatidylserine at the mitochondrial inner membrane by phosphatidylserine decarboxylase. Phosphatidylserine, itself, is synthesized using a base-exchange reaction with phosphatidylcholine. This reaction is catalyzed by phosphatidylserine synthase which is located in the endoplasmic reticulum membrane.

## References
PMID 19468303, PMID 15489334, PMID 15161093, PMID 21183079, PMID 10432300, PMID 16141072, PMID 6862014